Pathway: Glycerophospholipid metabolism - Serratia sp. Tan611
KEGG pathway sert00564
Organism: Serratia sp. Tan611 (Prokaryotes > Bacteria > Enterobacteria > Serratia)
Projected from a reference pathway through KEGG orthologs, so not all of it need apply to this organism.
Only part of this genome's gene assignments is listed here.
Class: Metabolism > Lipid metabolism

Phosphatidylethanolamine (PE) biosynthesis, PA => PS => PE (module M00093, complete in this genome)
1) Phosphatidate => CDP-diacylglycerol. CTP + Phosphatidate <=> Diphosphate + CDP-diacylglycerol (R01799, EC 2.7.7.41). Catalysed by phosphatidate cytidylyltransferase: cdsA (TAN611_3738).
2) CDP-diacylglycerol => Phosphatidylserine. CDP-diacylglycerol + L-Serine <=> CMP + Phosphatidylserine (R01800, EC 2.7.8.8). Catalysed by CDP-diacylglycerol---serine O-phosphatidyltransferase: pssA (TAN611_3700).
3) Phosphatidylserine => Phosphatidylethanolamine. Phosphatidylserine <=> Phosphatidylethanolamine + CO2 (R02055, EC 4.1.1.65). Catalysed by phosphatidylserine decarboxylase: psd (TAN611_0386).

Further reactions
1,2-Diacyl-sn-glycerol => Phosphatidate. ATP + 1,2-Diacyl-sn-glycerol <=> ADP + Phosphatidate (R02240, EC 2.7.1.107). Catalysed by diacylglycerol kinase (ATP): dgkA (TAN611_4393).
Phosphatidylcholine => Choline phosphate + 1,2-Diacyl-sn-glycerol. Phosphatidylcholine + H2O <=> 1,2-Diacyl-sn-glycerol + Choline phosphate (R01312, EC 3.1.4.3). Catalysed by phospholipase C: plcN (TAN611_4146).
Phosphatidylcholine => 1-Acyl-sn-glycero-3-phosphocholine. Phosphatidylcholine + H2O <=> 1-Acyl-sn-glycero-3-phosphocholine + Fatty acid (R01315, EC 3.1.1.4). Catalysed by phospholipase A1/A2: pldA (TAN611_0152).
Phosphatidylcholine => 2-Acyl-sn-glycero-3-phosphocholine. Phosphatidylcholine + H2O <=> 2-Acyl-sn-glycero-3-phosphocholine + Fatty acid (R01316, EC 3.1.1.32). Catalysed by phospholipase A1/A2: pldA.
sn-Glycero-3-phosphocholine => sn-Glycerol 3-phosphate + Choline. sn-Glycero-3-phosphocholine + H2O <=> Choline + sn-Glycerol 3-phosphate (R01030, EC 3.1.4.46). Catalysed by glycerophosphoryl diester phosphodiesterase: glpQ (TAN611_0157), ugpQ (TAN611_0196).
sn-Glycerol 3-phosphate <=> Glycerone phosphate. sn-Glycerol 3-phosphate + NAD+ <=> Glycerone phosphate + NADH + H+ (R00842, EC 1.1.1.94). Catalysed by glycerol-3-phosphate dehydrogenase (NAD(P)+): gpsA (TAN611_4686).
sn-Glycerol 3-phosphate <=> Glycerone phosphate. sn-Glycerol 3-phosphate + NADP+ <=> Glycerone phosphate + NADPH + H+ (R00844, EC 1.1.1.94). Catalysed by glycerol-3-phosphate dehydrogenase (NAD(P)+): gpsA.
sn-Glycerol 3-phosphate <=> Glycerone phosphate. sn-Glycerol 3-phosphate + FAD <=> Glycerone phosphate + FADH2 (R00848, EC 1.1.5.3). Catalysed by glycerol-3-phosphate dehydrogenase: glpA (TAN611_0159), glpD (TAN611_4564); glycerol-3-phosphate dehydrogenase subunit B: glpB (TAN611_0160).
sn-Glycerol 3-phosphate => 1-Acyl-sn-glycerol 3-phosphate. sn-Glycerol 3-phosphate + Acyl-CoA <=> 1-Acyl-sn-glycerol 3-phosphate + CoA (R00851, EC 2.3.1.15). Catalysed by glycerol-3-phosphate O-acyltransferase: plsB (TAN611_4394).
sn-Glycerol 3-phosphate => 1-Acyl-sn-glycerol 3-phosphate. Acyl phosphate + sn-Glycerol 3-phosphate <=> 1-Acyl-sn-glycerol 3-phosphate + Orthophosphate (R12241, EC 2.3.1.275). Catalysed by acyl phosphate:glycerol-3-phosphate acyltransferase: plsY (TAN611_4204).
Phosphatidylserine => 2-Acyl-sn-glycero-3-phosphoserine. Phosphatidylserine + H2O <=> 2-Acyl-sn-glycero-3-phosphoserine + Fatty acid (R04034, EC 3.1.1.32). Catalysed by phospholipase A1/A2: pldA.
Phosphatidylethanolamine => Ethanolamine phosphate + 1,2-Diacyl-sn-glycerol. Phosphatidylethanolamine + H2O <=> 1,2-Diacyl-sn-glycerol + Ethanolamine phosphate (R02052, EC 3.1.4.3). Catalysed by phospholipase C: plcN.
Phosphatidylethanolamine => 1-Acyl-sn-glycero-3-phosphoethanolamine. Phosphatidylethanolamine + H2O <=> 1-Acyl-sn-glycero-3-phosphoethanolamine + Fatty acid (R02053, EC 3.1.1.4). Catalysed by phospholipase A1/A2: pldA.
sn-Glycero-3-phosphoethanolamine => Ethanolamine + sn-Glycerol 3-phosphate. sn-Glycero-3-phosphoethanolamine + H2O <=> Ethanolamine + sn-Glycerol 3-phosphate (R01470, EC 3.1.4.46). Catalysed by glycerophosphoryl diester phosphodiesterase: glpQ, ugpQ.
Phosphatidylethanolamine => 2-Acyl-sn-glycero-3-phosphoethanolamine. Phosphatidylethanolamine + H2O <=> 2-Acyl-sn-glycero-3-phosphoethanolamine + Fatty acid (R02054, EC 3.1.1.32). Catalysed by phospholipase A1/A2: pldA.
2-Acyl-sn-glycero-3-phosphoethanolamine => Phosphatidylethanolamine. Acyl-[acyl-carrier protein] + 2-Acyl-sn-glycero-3-phosphoethanolamine <=> Acyl-carrier protein + Phosphatidylethanolamine (R04864, EC 2.3.1.40). Catalysed by acyl-[acyl-carrier-protein]-phospholipid O-acyltransferase / long-chain-fatty-acid--[acyl-carrier-protein] ligase: aas (TAN611_3785).
CDP-diacylglycerol => Phosphatidate. CDP-diacylglycerol + H2O <=> CMP + Phosphatidate (R01797, EC 3.6.1.26). Catalysed by CDP-diacylglycerol pyrophosphatase: cdh (TAN611_4617).
CDP-diacylglycerol => Phosphatidylglycerophosphate. CDP-diacylglycerol + sn-Glycerol 3-phosphate <=> CMP + Phosphatidylglycerophosphate (R01801, EC 2.7.8.5). Catalysed by CDP-diacylglycerol---glycerol-3-phosphate 3-phosphatidyltransferase: pgsA (TAN611_1884).
Phosphatidylglycerophosphate => Phosphatidylglycerol. Phosphatidylglycerophosphate + H2O <=> Phosphatidylglycerol + Orthophosphate (R02029, EC 3.1.3.27). Catalysed by phosphatidylglycerophosphatase A: pgpA (TAN611_1063); phosphatidylglycerophosphatase B: pgpB (TAN611_2586); phosphatidylglycerophosphatase C: pgpC (TAN611_3621).
Phosphatidylglycerol => 1,2-Diacyl-sn-glycerol + 1,2-Diacyl-sn-glycerol. Phosphatidylglycerol + H2O <=> 1,2-Diacyl-sn-glycerol + sn-Glycerol 3-phosphate (R02027, EC 3.1.4.3). Catalysed by phospholipase C: plcN.
Phosphatidylglycerol => Cardiolipin. 2 Phosphatidylglycerol <=> Cardiolipin + Glycerol (R07390, EC 2.7.8.-). Catalysed by cardiolipin synthase A/B: cls (TAN611_2623).

Other genes on the map
pldB (TAN611_0155): lysophospholipase [K01048; EC 3.1.1.5]

Modules complete in this genome
Phosphatidylethanolamine (PE) biosynthesis, PA => PS => PE (M00093)
